Cardiolipin Biosynthesis CL(14:1(9Z)/15:0/18:3(9Z,12Z,15Z)/22:0) (SMP0097186, PW098209)

Organism: Drosophila melanogaster
Category: Metabolite Pathway / Metabolic

Summary
Cardiolipin (CL) is an important component of the inner mitochondrial membrane where it constitutes about 20% of the total lipid composition. It is essential for the optimal function of numerous enzymes that are involved in mitochondrial energy metabolism (Wikipedia). Cardiolipin biosynthesis occurs mainly in the mitochondria, but there also exists an alternative synthesis route for CDP-diacylglycerol that takes place in the endoplasmic reticulum. This second route may supplement this pathway. All membrane-localized enzymes are coloured dark green in the image. First, dihydroxyacetone phosphate (or glycerone phosphate) from glycolysis is used by the cytosolic enzyme glycerol-3-phosphate dehydrogenase [NAD(+)] to synthesize sn-glycerol 3-phosphate. Second, the mitochondrial outer membrane enzyme glycerol-3-phosphate acyltransferase esterifies an acyl-group to the sn-1 position of sn-glycerol 3-phosphate to form 1-acyl-sn-glycerol 3-phosphate (lysophosphatidic acid or LPA). Third, the enzyme 1-acyl-sn-glycerol-3-phosphate acyltransferase converts LPA into phosphatidic acid (PA or 1,2-diacyl-sn-glycerol 3-phosphate) by esterifying an acyl-group to the sn-2 position of the glycerol backbone. PA is then transferred to the inner mitochondrial membrane to continue cardiolipin synthesis. Fourth, magnesium-dependent phosphatidate cytidylyltransferase catalyzes the conversion of PA into CDP-diacylglycerol. Fifth, CDP-diacylglycerol--glycerol-3-phosphate 3-phosphatidyltransferase synthesizes phosphatidylglycerophosphate (PGP). Sixth, phosphatidylglycerophosphatase and protein-tyrosine phosphatase dephosphorylates PGP to form phosphatidylglycerol (PG). Last, cardiolipin synthase catalyzes the synthesis of cardiolipin by transferring a phosphatidyl group from a second CDP-diacylglycerol to PG. It requires a divalent metal cation cofactor.

Proteins
Phosphatidate cytidylyltransferase (CdsA-RA, B6IDT4); BcDNA.GH07066 (mino, Q9Y137); 1-acyl-sn-glycerol-3-phosphate acyltransferase (Agpat1, Q9VYJ4); Glycerol-3-phosphate dehydrogenase [NAD(+)], cytoplasmic (Gpdh, Q9VML0); CDP-diacylglycerol--glycerol-3-phosphate 3-phosphatidyltransferase (PL D, Q9VE36); Phosphatidylglycerophosphatase and protein-tyrosine phosphatase 1 (PTPMT1, Q9VCI6); Probable cardiolipin synthase (CMP-forming) (CLS, Q9VBN4)

Metabolites
CDP-DG(14:1(9Z)/15:0); CDP-DG(18:3(9Z,12Z,15Z)/22:0); CL(14:1(9Z)/15:0/18:3(9Z,12Z,15Z)/22:0); Coenzyme A; Cytidine monophosphate; Cytidine triphosphate; Dihydroxyacetone phosphate; Glycerol 3-phosphate; Hydrogen Ion; LPA(14:1(9Z)/0:0); Myristoleoyl-CoA; NAD; NADH; PA(14:1(9Z)/15:0); PG(14:1(9Z)/15:0); PGP(14:1(9Z)/15:0); Pentadecanoyl-CoA; Phosphate; Pyrophosphate; Water

Reactions and transport
1. NADH + Dihydroxyacetone phosphate + Hydrogen Ion => NAD + Glycerol 3-phosphate; catalysed by Glycerol-3-phosphate dehydrogenase [NAD(+)], cytoplasmic (Gpdh)
2. Myristoleoyl-CoA + Glycerol 3-phosphate => Coenzyme A + LPA(14:1(9Z)/0:0); catalysed by BcDNA.GH07066 (mino)
3. Pentadecanoyl-CoA + LPA(14:1(9Z)/0:0) => Coenzyme A + PA(14:1(9Z)/15:0); catalysed by 1-acyl-sn-glycerol-3-phosphate acyltransferase (Agpat1)
4. Transport: PA(14:1(9Z)/15:0) [Mitochondrial Outer Membrane] => PA(14:1(9Z)/15:0) [Mitochondrial Inner Membrane]
5. Cytidine triphosphate + PA(14:1(9Z)/15:0) => CDP-DG(14:1(9Z)/15:0) + Pyrophosphate; catalysed by Phosphatidate cytidylyltransferase (CdsA-RA); EC 2.7.7.41
6. CDP-DG(14:1(9Z)/15:0) + Glycerol 3-phosphate => Cytidine monophosphate + PGP(14:1(9Z)/15:0); catalysed by CDP-diacylglycerol--glycerol-3-phosphate 3-phosphatidyltransferase (PL D); EC 2.7.8.5
7. Water + PGP(14:1(9Z)/15:0) => PG(14:1(9Z)/15:0) + Phosphate; catalysed by Phosphatidylglycerophosphatase and protein-tyrosine phosphatase 1 (PTPMT1)
8. CDP-DG(18:3(9Z,12Z,15Z)/22:0) + PG(14:1(9Z)/15:0) => Cytidine monophosphate + CL(14:1(9Z)/15:0/18:3(9Z,12Z,15Z)/22:0); catalysed by Probable cardiolipin synthase (CMP-forming) (CLS)

Linked pathways
Glycolysis via Dihydroxyacetone phosphate

References
PMID 21676256, PMID 22409430, PMID 21985965, PMID 10731132, PMID 12537568, PMID 12537572